SRR9206189.asm1 (Gibbons-Lab/2021_microbiome_course_data): genome-scale metabolic model of an organism or community that the file does not name
File SRR9206189.asm1.xml.gz in the GitHub repository Gibbons-Lab/2021_microbiome_course_data.
Description: This model was built with CarveMe version 1.5.1

The model has 2638 reactions, 1614 metabolites and 751 genes. Metabolites by compartment: cytosol 1088, periplasm 279, extracellular space 247.
The model file names no subsystems; reactions are grouped by the subsystem or pathway that their identifiers have in BiGG, VMH, KEGG or MetaCyc, so a group may be only a fragment of its pathway.

Subsystems (reactions, genes):
- Exchange and demand reactions: 242, 0
- Transport, Inner Membrane: 223, 82
- Alternate Carbon Metabolism: 138, 115
- Transport: 138, 92
- Nucleotide Salvage Pathway: 125, 61
- Cofactor and Prosthetic Group Biosynthesis: 125, 107
- Glycerophospholipid metabolism: 110, 21
- PHAs Metabolism: 95, 3
- Transport, Outer Membrane Porin: 89, 5
- Fatty Acid Metabolism: 59, 12
- Inorganic Ion Transport and Metabolism: 54, 52
- Nucleotide Metabolism: 47, 19
- Reactions with no subsystem: 45, 34
- Cell Envelope Biosynthesis: 44, 32
- Transport, extracellular: 43, 30
- Transport, Outer Membrane: 40, 7
- Membrane Lipid Metabolism: 36, 15
- Murein Recycling: 34, 17
- Amino Acid Metabolism: 31, 21
- Arginine and proline metabolism: 30, 20
- Cholesterol degradation: 29, 2
- Glycolysis / Gluconeogenesis: 29, 47
- Purine and Pyrimidine Biosynthesis: 28, 30
- Methionine Metabolism: 27, 19
- Oxidative Phosphorylation: 26, 36
- Valine, leucine, and isoleucine metabolism: 21, 21
- Tyrosine, Tryptophan, and Phenylalanine Metabolism: 21, 28
- Pyruvate metabolism: 20, 25
- Cofactor and Prosthetic Group Metabolism: 20, 24
- Pyrimidine metabolism: 20, 7
- Histidine metabolism: 19, 16
- Amino acids and related molecules: 18, 12
- Folate Metabolism: 18, 19
- Cysteine Metabolism: 17, 24
- Butanoate metabolism: 17, 15
- Citric Acid Cycle: 16, 21
- Threonine and Lysine Metabolism: 15, 21
- Pentose phosphate pathway: 15, 18
- Nitrogen metabolism: 14, 11
- Transport, solvent extrusion: 14, 8
- Glycine and Serine Metabolism: 12, 16
- Starch and sucrose metabolism: 12, 9
- Lipid Metabolism: 11, 7
- Carbohydrates and related molecules: 11, 8
- Xenobiotic tolerance: 11, 4
- Murein Biosynthesis: 11, 8
- Purine metabolism: 10, 7
- ATP-driven transport: 10, 7
- Lysine metabolism: 9, 4
- Valine, leucine and isoleucine degradation: 9, 8
- Alanine and Aspartate Metabolism: 9, 15
- Fructose and mannose metabolism: 8, 11
- Carbohydrate Metabolism: 8, 5
- Energy Production and Conversion: 8, 7
- Iron uptake and metabolism: 8, 4
- Polyprenyl Metabolism: 8, 4
- Glutamate metabolism: 8, 16
- Metabolite Repair: 8, 2
- Central Metabolism: 7, 8
- Nucleotides and nucleic acids: 7, 3
- Transport, ABC system: 7, 6
- Alternate Carbon, Levulinate Metabolism: 7, 2
- Nucleotides: 7, 7
- Transport of unknown mechanism: 7, 1
- Redox Metabolism: 7, 7
- Aromatic Compound degradation: 7, 4
- Fatty acid activation: 7, 4
- Secondary transporters: 6, 5
- Fatty Acid Degradation: 6, 6
- Selenoamino acid metabolism: 6, 6
- Methylglyoxal Metabolism: 6, 8
- Glycine, serine and threonine metabolism: 6, 9
- Alternate Carbon and Nitrogen source, Amines and Polyamines Metabolism: 6, 1
- Folate biosynthesis: 6, 4
- Aromatic Compounds Degradation, B Ketoadipate pathway: 5, 0
- 4 hydroxyphenylacetate catabolism: 5, 1
- Lysine biosynthesis: 5, 4
- Thiamine metabolism: 5, 3
- TCA cycle: 5, 9
- Sulfur metabolism: 5, 3
- Galactose metabolism: 5, 4
- Glyoxylate Metabolism: 5, 4
- Vitamins and Cofactor Biosynthesis: 5, 3
- NAD Metabolism: 5, 3
- Lipids: 4, 6
- Propanoate metabolism: 4, 4
- Alginate biosynthesis: 4, 2
- Heavy Metal Tolerance: 4, 4
- Energy Metabolism: 4, 3
- Membrane bioenergetics: 4, 4
- Sterol Biosynthesis: 4, 1
- Fatty acid synthesis: 4, 7
- Xylan Metabolism: 4, 2
- Anaplerotic Reactions: 4, 4
- Pentose and glucuronate interconversions: 3, 3
- Amino acid metabolism: Valine, Leucine and Isoleucine biosynthesis: 3, 3
- Riboflavin metabolism: 3, 4
- Other Amino Acid Metabolism: 3, 2
- Phenylalanine, tyrosine and tryptophan biosynthesis: 3, 4
- Nicotinate and nicotinamide metabolism: 3, 2
- Glyoxylate and dicarboxylate metabolism: 3, 5
- One carbon pool by folate: 3, 4
- Oxidoreduction of electron transfer metabolites: 3, 4
- Terpenoid backbone biosynthesis: 3, 3
- Stickland Reaction: 3, 2
- Mannan Metabolism: 3, 1
- Inositol phosphate metabolism: 3, 3
- Pantothenate and CoA biosynthesis: 2, 2
- Ubiquinone and other terpenoid-quinone biosynthesis: 2, 2
- Benzoate degradation: 2, 1
- aminophosphonate metabolism: 2, 2
- Coenzymes and prosthetic groups: 2, 2
- Purine metabolism (De novo): 2, 2
- beta-Alanine metabolism: 2, 3
- ROS Detoxification: 2, 2
- Photosynthesis: 2, 2
- Glucan Metabolism: 2, 3
- Nitrite metabolism: 2, 2
- Tyrosine metabolism: 2, 1
- Channel-type facilitator: 2, 4
- Cell Wall/Membrane/Envelope Metabolism: 2, 2
- Biomass and maintenance functions: 2, 2
- Gluconeogenesis: 2, 1
- Inorganic polyphosphates metabolism: 2, 1
- Aminosugar metabolism: 2, 6
- Alternate Carbon: 1, 1
- Alternate Carbon, Butanediol Metabolism: 1, 2
- Amino acid metabolism: Cysteine and Methionine metabolism: 1, 1
- IMP Biosynthesis: 1, 2
- Glycerolipid metabolism: 1, 2
- Alanine, aspartate and glutamate metabolism: 1, 1
- Cell Envelope Biosynthesis, Cellulose Metabolism: 1, 1
- Other function: 1, 1
- Alternate Carbon and Nitrogen source, D Amino acids Metabolism: 1, 0
- Pyrimidine Biosynthesis: 1, 1
- Alternate Carbon, Ascorbate and Aldarate Metabolism: 1, 1
- Pyrimidine catabolism: 1, 2
- Methionine Salvage: 1, 0
- Methane metabolism: 1, 2
- Phosphate and sulfur: 1, 0
- Cholesterol metabolism: 1, 3
- Lysine degradation: 1, 0
- Photorespiration/Glyoxylate Degredation: 1, 1
- Calvin cycle/Pentose phosphate pathway: 1, 1
- Glutathione metabolism: 1, 2
- Hydrogen production: 1, 2
- Teichoic acid biosynthesis: 1, 1
- Sulfite metabolism: 1, 0
- Aromatic Compounds Degradation, Toluene Pathway: 1, 0
- Citrate cycle (TCA cycle): 1, 1
- Fatty acid elongation: 1, 5
- L-alpha-aminoadipic acid (L-AAA) biosynthesis: 1, 0
- Laminarine Metabolism: 1, 2
- Membrane Metabolism: 1, 1
- Cofactor and Prosthetic Group Biosynthesis, Terpenoid backbone biosynthesis: 1, 1
- Cofactor biosynthesis: Folate biosynthesis: 1, 2
- Respiratory chain: 1, 6
- Other: 1, 0
- Aromatic Acid Breakdown: 1, 1
- Phenylalanine metabolism: 1, 0
- Aromatic Compounds Degradation, Phenylacetyl CoA Catabolom: 1, 0
- CoA Biosynthesis: 1, 1
- Translation: 1, 1
- Vitamin B6 metabolism: 1, 1
- Pyridoxine Metabolism: 1, 1
- Raffinose Metabolism: 1, 2
- Glycogen and sucrose metabolism: 1, 1
- FUM transport: 1, 1
- Thiamin Biosynthesis: 1, 1
- Tryptophan metabolism: 1, 5

Biomass reaction Biomass reaction: 0.000223 10-Formyltetrahydrofolate + 0.513689 L-Alanine + 0.000223 S-Adenosyl-L-methionine + 0.295792 L-Arginine + 0.241055 L-Asparagine + 0.241055 L-Aspartate + 54.1248 ATP + 0.005205 Calcium + 0.005205 Chloride + 0.000576 Coenzyme A + 0.0001 Co2+ + 0.133508 CTP + 0.000709 Copper + 0.09158 L-Cysteine + 0.026166 DATP + 0.027017 DCTP + 0.027017 DGTP + 0.026166 DTTP + 0.000223 Flavin adenine dinucleotide oxidized + 0.006715 Fe2+ + 0.007808 Iron (Fe3+) + 0.26316 L-Glutamine + 0.26316 L-Glutamate + 0.612638 Glycine + 0.215096 GTP + 48.6015 H2O + 0.094738 L-Histidine + 0.290529 L-Isoleucine + 0.195193 Potassium + 0.450531 L-Leucine + 0.343161 L-Lysine + 0.153686 L-Methionine + 0.008675 Magnesium + 0.000223 5,10-Methylenetetrahydrofolate + 0.000691 Manganese + 0.0001 Menaquinol 8 + 0.001831 Nicotinamide adenine dinucleotide + 0.000447 Nicotinamide adenine dinucleotide phosphate + 0.185265 L-Phenylalanine + 0.221055 L-Proline + 0.000223 Pyridoxal 5'-phosphate + 0.000223 Riboflavin C17H20N4O6 + 0.215792 L-Serine + 0.004338 Sulfate + 0.000223 5,6,7,8-Tetrahydrofolate + 0.000223 Thiamine diphosphate + 0.253687 L-Threonine + 0.056843 L-Tryptophan + 0.137896 L-Tyrosine + 0.1 Undecaprenyl-diphospho-N-acetylmuramoyl-(N-acetylglucosamine)-L-ala-D-glu-meso-2,6-diaminopimeloyl-D-ala-D-ala + 0.144104 UTP + 0.423162 L-Valine + 0.000341 Zinc => 53.95 ADP + 53.95 H+ + 53.9457 Phosphate + 0.773903 Diphosphate